Lactobacillus jensenii 27-2-CHN (Tjmoutinho/Lactobacillus): Nicotinate and nicotinamide metabolism
Organism: Lactobacillus jensenii
7 reactions and 7 genes.
The model file names no subsystems; reactions are grouped by the subsystem or pathway that their identifiers have in BiGG, VMH, KEGG or MetaCyc, so a group may be only a fragment of its pathway.

reaction | equation | compartment | EC | gene rule | PMID
ATP:N-ribosylnicotinamide 5'-phosphotransferase | ATP + N-Ribosylnicotinamide <=> ADP + H+ + Nicotinamide ribonucleotide | cytosol | 2.7.1.22 | 575606_._3_._peg_._252 | -
ATP:nicotinamide-nucleotide adenylyltransferase | ATP + Nicotinamide ribonucleotide <=> NAD + PPi | cytosol | 2.7.7.1, 2.7.7.18 | 575606_._3_._peg_._24 | -
ATP:NAD+ 2'-phosphotransferase | ATP + NAD <=> NADP + ADP + H+ | cytosol | 2.7.1.23 | 575606_._3_._peg_._497 | -
Nicotinate-nucleotide:pyrophosphate phosphoribosyltransferase (carboxylating) | H+ + PRPP + Quinolinate => CO2 + PPi + Nicotinate ribonucleotide | cytosol | 2.4.2.19 | 575606_._3_._peg_._1192 or 575606_._3_._peg_._1193 | -
ATP:nicotinamide-nucleotide adenylyltransferase | ATP + Nicotinate ribonucleotide <=> PPi + Deamido-NAD | cytosol | 2.7.7.1, 2.7.7.18 | 575606_._3_._peg_._24 or 575606_._3_._peg_._24 | -
deamido-NAD+:ammonia ligase (AMP-forming) | ATP + NH3 + Deamido-NAD => NAD + PPi + AMP + 2 H+ | cytosol | 6.3.1.5, 6.3.5.1 | 575606_._3_._peg_._1474 | -
Nicotinate D-ribonucleotide:diphosphate phosphoribosyltransferase | PPi + Nicotinate ribonucleotide <=> PRPP + Niacin | cytosol | 2.4.2.11 | 575606_._3_._peg_._1475 | -